iECs_1301 (pascalaldo/bigg_models_data): Cysteine Metabolism
Organism: an organism or community that the file does not name
14 reactions and 23 genes.
The model file names no subsystems; reactions are grouped by the subsystem or pathway that their identifiers have in BiGG, VMH, KEGG or MetaCyc, so a group may be only a fragment of its pathway.

1. alanyl aminopeptidase (cys-gly) (AMPTASECG), EC 3.4.11.1, 3.4.11.2, 3.4.11.23
   Cys-Gly + H2O => L-Cysteine + Glycine  (cytosol)
   Genes: ECs0264 or ECs1015 or ECs5237 or ECs3389

2. Cysteine Desulfhydrase (CYSDS), EC 4.4.1.1, 4.4.1.28, 4.4.1.8
   L-Cysteine + H2O => Hydrogen sulfide + Ammonium + Pyruvate  (cytosol)
   Genes: ECs4645 or ECs3892

3. cysteine synthase (CYSS), EC 2.5.1.47, 2.5.1.65
   O-Acetyl-L-serine + Hydrogen sulfide => Acetate + L-Cysteine + H+  (cytosol)
   Genes: ECs3286 or ECs3292

4. D-cysteine desulfhydrase (CYSDDS), EC 4.4.1.15
   D-Cysteine + H2O => Hydrogen sulfide + Ammonium + Pyruvate  (cytosol)
   Genes: dcyD

5. L-cysteine sulfinic acid desulfurase (CYSSADS), EC 4.1.1.12, 4.4.1.1
   3-Sulfino-L-alanine + 2 H+ => L-Alanine + sulfur dioxide  (cytosol)
   Genes: ECs3670

6. 3-mercaptopyruvate sulfurtransferase (MCPST), EC 2.8.1.2
   Hydrogen cyanide + Mercaptopyruvate => H+ + Pyruvate + Thiocyanate  (cytosol)
   Genes: ECs3387

7. Sulfate adenyltransferase (SADT2), EC 2.7.7.4
   ATP + GTP + H2O + Sulfate => Adenosine 5'-phosphosulfate + GDP + Phosphate + Diphosphate  (cytosol)
   Genes: ECs3605 and ECs3606

8. adenylyl-sulfate kinase (ADSK), EC 2.7.1.25
   Adenosine 5'-phosphosulfate + ATP => ADP + H+ + 3'-Phosphoadenylyl sulfate  (cytosol)
   Genes: ECs3604

9. phosphoadenylyl-sulfate reductase (thioredoxin) (PAPSR), EC 1.8.4.8
   3'-Phosphoadenylyl sulfate + Reduced thioredoxin => 2 H+ + Adenosine 3',5'-bisphosphate + Sulfite + Oxidized thioredoxin  (cytosol)
   Genes: (ECs3617 and ECs3448) or (ECs3617 and ECs4714)

10. 3',5'-bisphosphate nucleotidase (BPNT), EC 3.1.3.7, 3.1.3.97
   H2O + Adenosine 3',5'-bisphosphate => AMP + Phosphate  (cytosol)
   Genes: ECs5192

11. phosphoadenylyl-sulfate reductase (glutaredoxin) (PAPSR2), EC 1.8.4.8
   glutaredoxin (reduced) + 3'-Phosphoadenylyl sulfate => glutaredoxin (oxidized) + 2 H+ + Adenosine 3',5'-bisphosphate + Sulfite  (cytosol)
   Genes: (ECs3617 and ECs0929) or (ECs3617 and ECs1442) or (ECs3617 and ECs2363) or (ECs3617 and ECs4488)

12. serine O-acetyltransferase (SERAT), EC 2.3.1.30
   Acetyl-CoA + L-Serine <=> O-Acetyl-L-serine + CoA  (cytosol)
   Genes: ECs4485

13. O-acetyl-L-serine sulfhydrylase (SLCYSS), EC 2.5.1.47
   O-Acetyl-L-serine + Thiosulfate => Acetate + S-Sulfo-L-cysteine  (cytosol)
   Genes: ECs3292

14. S-sulfo-L-cysteine sulfite lyase (SCYSSL)
   2 Reduced glutathione + S-Sulfo-L-cysteine => L-Cysteine + Oxidized glutathione + H+ + Sulfite  (cytosol)

Genes: ECs3604, ECs0264, ECs1015, ECs5237, ECs3389, ECs5192, dcyD, ECs4645, ECs3892, ECs3286, ECs3292, ECs3670, ECs3387, ECs3617, ECs3448, ECs4714, ECs0929, ECs1442, ECs2363, ECs4488, ECs3605, ECs3606, ECs4485